Purine metabolism in Yarrowia lipolytica CLIB122
Subsystem of blankName (SysBioChalmers/Yarrowia_Multifactor), a genome-scale metabolic model of Yarrowia lipolytica CLIB122. It holds 134 reactions and 56 genes.

1. adenylate cyclase (147)
   ATP + 0.0137013 prot_Q6CE40 => diphosphate + 3',5'-cyclic AMP  (cytoplasm)
   Genes: YALI0B18759g

2. 3',5'-cyclic-nucleotide phosphodiesterase (33_EXP_1)
   H2O + 3',5'-cyclic AMP + 2.42299 prot_Q6C3S3 => H+_p+1 + AMP  (cytoplasm)
   Genes: YALI0E32527g

3. adenosine monophosphate deaminase (143)
   H+_p+1 + H2O + AMP + 6.41219 prot_Q6C690 => ammonium + IMP  (cytoplasm)
   Genes: YALI0E11495g

4. adenylosuccinate synthase (153)
   GTP + L-aspartate + IMP + 2.40621 prot_Q6C482 => 2 H+_p+1 + adenylo-succinate + GDP + phosphate  (cytoplasm)
   Genes: YALI0E28963g

5. allantoinase (reversible) (190_REV)
   H+_p+1 + allantoate + 1.26289 prot_Q6C0N2 => allantoin + H2O  (cytoplasm)
   Genes: YALI0F23243g

6. allantoinase (190)
   allantoin + H2O + 0.0328307 prot_Q6C0N2 => H+_p+1 + allantoate  (cytoplasm)
   Genes: YALI0F23243g

7. Ap4A hydrolase (reversible) (204_REV)
   2 H+_p+1 + 2 ADP + 1.43722 prot_B5FVG6 => P(1),P(4)-bis(5'-adenosyl) tetraphosphate + H2O  (cytoplasm)
   Genes: YALI0E32736g

8. Ap4A hydrolase (204)
   P(1),P(4)-bis(5'-adenosyl) tetraphosphate + H2O + 1.39347 prot_B5FVG6 => 2 H+_p+1 + 2 ADP  (cytoplasm)
   Genes: YALI0E32736g

9. ATP adenylyltransferase (222)
   H+_p+1 + ATP + ADP + 0.106713 prot_Q6BZW6 => P(1),P(4)-bis(5'-adenosyl) tetraphosphate + phosphate  (cytoplasm)
   Genes: YALI0F30349g

10. ATP adenylyltransferase (223)
   H+_p+1 + ADP + GTP + 0.106713 prot_Q6BZW6 => P1-(5'-adenosyl),P4-(5'-guanosyl) tetraphosphate + phosphate  (cytoplasm)
   Genes: YALI0F30349g

11. ATP adenylyltransferase (224)
   H+_p+1 + GTP + GDP + 3.65521 prot_Q6BZW6 => P(1),P(4)-bis(5'-guanosyl) tetraphosphate + phosphate  (cytoplasm)
   Genes: YALI0F30349g

12. guanine deaminase (526)
   H+_p+1 + H2O + guanine + 0.0213739 prot_Q6C4L7 => ammonium + 9H-xanthine  (cytoplasm)
   Genes: YALI0E25740g

13. xanthine phosphoribosyltransferase (1091)
   PRPP + 9H-xanthine + 19.0082 prot_Q6C5M6 => diphosphate + xanthosine-5-phosphate  (cytoplasm)
   Genes: YALI0E16753g

14. 5'-nucleotidase (XMP) (1620_EXP_1)
   H2O + xanthosine-5-phosphate + 1.91005 prot_Q6CHJ3 => phosphate + xanthosine  (cytoplasm)
   Genes: YALI0A08217g

15. purine-nucleoside phosphorylase (xanthosine) (952)
   phosphate + xanthosine + 0.0779856 prot_Q6BZX6 => 9H-xanthine + alpha-D-ribose 1-phosphate  (cytoplasm)
   Genes: YALI0F30129g

16. purine-nucleoside phosphorylase (xanthosine) (reversible) (952_REV)
   9H-xanthine + alpha-D-ribose 1-phosphate + 0.0738264 prot_Q6BZX6 => phosphate + xanthosine  (cytoplasm)
   Genes: YALI0F30129g

17. xanthine dehydrogenase (yli0031)
   NAD + H2O + 9H-xanthine + 0.192608 prot_Q6CDL9 => H+_p+1 + NADH + urate  (cytoplasm)
   Genes: YALI0B22924g

18. phosphoribosyl amino imidazolesuccinocarbozamide synthetase (reversible) (908_REV)
   H+_p+1 + ADP + 5'-phosphoribosyl-4-(N-succinocarboxamide)-5-aminoimidazole + phosphate + 4.52004 prot_Q6C3Q2 => ATP + L-aspartate + phosphoribosyl-carboxy-aminoimidazole  (cytoplasm)
   Genes: YALI0E33033g

19. phosphoribosyl amino imidazolesuccinocarbozamide synthetase (908)
   ATP + L-aspartate + phosphoribosyl-carboxy-aminoimidazole + 4.35539 prot_Q6C3Q2 => H+_p+1 + ADP + 5'-phosphoribosyl-4-(N-succinocarboxamide)-5-aminoimidazole + phosphate  (cytoplasm)
   Genes: YALI0E33033g

20. adenylosuccinate lyase (AICAR) (151)
   5'-phosphoribosyl-4-(N-succinocarboxamide)-5-aminoimidazole + 2.01445 prot_Q6CE97 => AICAR + fumarate  (cytoplasm)
   Genes: YALI0B17402g

21. phosphoribosylaminoimidazolecarboxamide formyltransferase (912)
   AICAR + 10-formyl-THF + 3.61256 prot_Q6C7Y2 => THF + phosphoribosyl-formamido-carboxamide  (cytoplasm)
   Genes: YALI0D24409g

22. phosphoribosylaminoimidazolecarboxamide formyltransferase (reversible) (912_REV)
   THF + phosphoribosyl-formamido-carboxamide + 135.199 prot_Q6C7Y2 => AICAR + 10-formyl-THF  (cytoplasm)
   Genes: YALI0D24409g

23. glycinamide ribotide transformylase (499)
   10-formyl-THF + 5-phospho-ribosyl-glycineamide + 45.3584 prot_Q6CAG1 => H+_p+1 + 5'-phosphoribosyl-N-formylglycineamide + THF  (cytoplasm)
   Genes: YALI0D03069g

24. 5'-phosphoribosylformyl glycinamidine synthetase (79)
   L-glutamine + ATP + 5'-phosphoribosyl-N-formylglycineamide + H2O + 3.14399 prot_Q6BZY1 => H+_p+1 + ADP + 5'-phosphoribosyl-N-formylglycineamidine + phosphate + L-glutamate  (cytoplasm)
   Genes: YALI0F30019g

25. phopshoribosylaminoimidazole synthetase (855)
   ATP + 5'-phosphoribosyl-N-formylglycineamidine + 3.32377 prot_Q99148 => 2 H+_p+1 + ADP + phosphate + 5'-phosphoribosyl-5-aminoimidazole  (cytoplasm)
   Genes: YALI0F21010g

26. phosphoribosylaminoimidazole-carboxylase (911)
   ATP + H2O + CO2 + 5'-phosphoribosyl-5-aminoimidazole + 1.65559 prot_Q6CDK7 => H+_p+1 + ADP + phosphate + phosphoribosyl-carboxy-aminoimidazole  (cytoplasm)
   Genes: YALI0B23188g

27. inosine monophosphate cyclohydrolase (570)
   phosphoribosyl-formamido-carboxamide + 2.08773 prot_Q6C7Y2 => H2O + IMP  (cytoplasm)
   Genes: YALI0D24409g

28. IMP dehydrogenase (565)
   NAD + H2O + IMP + 6.39216 prot_Q6C897 => H+_p+1 + NADH + xanthosine-5-phosphate  (cytoplasm)
   Genes: YALI0D21530g

29. 5'-nucleotidase (XMP) (1620_EXP_2)
   H2O + xanthosine-5-phosphate + 0.821849 prot_Q6CBD2 => phosphate + xanthosine  (cytoplasm)
   Genes: YALI0C19866g

30. GMP synthase (514)
   L-glutamine + ATP + H2O + xanthosine-5-phosphate + 2.545 prot_Q6CEF3 => 2 H+_p+1 + diphosphate + L-glutamate + AMP + GMP  (cytoplasm)
   Genes: YALI0B16104g

31. 5'-nucleotidase (GMP) (1619_EXP_1)
   H2O + GMP + 2.79458 prot_Q6CHJ3 => phosphate + guanosine  (cytoplasm)
   Genes: YALI0A08217g

32. gnnuc (515)
   guanosine + 5.65923 prot_Q6C307 => D-ribose + guanine  (cytoplasm)
   Genes: YALI0F03597g

33. guanine phosphoribosyltransferase (527)
   PRPP + guanine + 1.50064 prot_Q6C5M6 => diphosphate + GMP  (cytoplasm)
   Genes: YALI0E16753g

34. 5'-nucleotidase (GMP) (1619_EXP_2)
   H2O + GMP + 0.728058 prot_Q6CBD2 => phosphate + guanosine  (cytoplasm)
   Genes: YALI0C19866g

35. guanosine phosphorylase (949)
   phosphate + guanosine + 0.0101132 prot_Q6BZX6 => guanine + alpha-D-ribose 1-phosphate  (cytoplasm)
   Genes: YALI0F30129g

36. purine-nucleoside phosphorylase (deoxyguanosine) (reversible) (947_REV)
   2-deoxy-D-ribofuranose 1-phosphate + guanine + 0.0560707 prot_Q6BZX6 => phosphate + 2'-deoxyguanosine  (cytoplasm)
   Genes: YALI0F30129g

37. purine-nucleoside phosphorylase (deoxyguanosine) (947)
   phosphate + 2'-deoxyguanosine + 0.0106737 prot_Q6BZX6 => 2-deoxy-D-ribofuranose 1-phosphate + guanine  (cytoplasm)
   Genes: YALI0F30129g

38. purine-nucleoside phosphorylase (deoxyadenosine) (reversible) (946_REV)
   adenine + 2-deoxy-D-ribofuranose 1-phosphate + 0.165142 prot_Q6BZX6 => phosphate + 2'-deoxyadenosine  (cytoplasm)
   Genes: YALI0F30129g

39. purine-nucleoside phosphorylase (deoxyadenosine) (946)
   phosphate + 2'-deoxyadenosine + 0.0779856 prot_Q6BZX6 => adenine + 2-deoxy-D-ribofuranose 1-phosphate  (cytoplasm)
   Genes: YALI0F30129g

40. adenine phosphoribosyltransferase (139)
   adenine + PRPP + 0.596314 prot_Q6CA53 => diphosphate + AMP  (cytoplasm)
   Genes: YALI0D05797g

41. purine-nucleoside phosphorylase (adenosine) (reversible) (944_REV)
   adenine + alpha-D-ribose 1-phosphate + 0.0738264 prot_Q6BZX6 => adenosine + phosphate  (cytoplasm)
   Genes: YALI0F30129g

42. adenosine kinase (142)
   ATP + adenosine + 0.410545 prot_Q6C0M3 => H+_p+1 + ADP + AMP  (cytoplasm)
   Genes: YALI0F23463g

43. purine-nucleoside phosphorylase (adenosine) (944)
   adenosine + phosphate + 0.00256787 prot_Q6BZX6 => adenine + alpha-D-ribose 1-phosphate  (cytoplasm)
   Genes: YALI0F30129g

44. phosphopentomutase (907_EXP_1)
   alpha-D-ribose 1-phosphate + 7.97538 prot_Q6C7B1 => ribose-5-phosphate  (cytoplasm)
   Genes: YALI0E02244g

45. phosphopentomutase (reversible) (907_REV_EXP_1)
   ribose-5-phosphate + 6.40633 prot_Q6C7B1 => alpha-D-ribose 1-phosphate  (cytoplasm)
   Genes: YALI0E02244g

46. phosphopentomutase (907_EXP_2)
   alpha-D-ribose 1-phosphate + 1.01158 prot_Q6C7B8 => ribose-5-phosphate  (cytoplasm)
   Genes: YALI0E02090g

47. phosphopentomutase (reversible) (907_REV_EXP_2)
   ribose-5-phosphate + 1.94843 prot_Q6C7B8 => alpha-D-ribose 1-phosphate  (cytoplasm)
   Genes: YALI0E02090g

48. guanosine phosphorylase (reversible) (949_REV)
   guanine + alpha-D-ribose 1-phosphate + 0.0560707 prot_Q6BZX6 => phosphate + guanosine  (cytoplasm)
   Genes: YALI0F30129g

49. inosine phosphorylase (reversible) (951_REV)
   hypoxanthine + alpha-D-ribose 1-phosphate + 0.0697572 prot_Q6BZX6 => inosine + phosphate  (cytoplasm)
   Genes: YALI0F30129g

50. inosine phosphorylase (951)
   inosine + phosphate + 0.000316399 prot_Q6BZX6 => hypoxanthine + alpha-D-ribose 1-phosphate  (cytoplasm)
   Genes: YALI0F30129g

51. hypoxanthine phosphoribosyltransferase (Hypoxanthine) (562)
   PRPP + hypoxanthine + 1.33762 prot_Q6C5M6 => diphosphate + IMP  (cytoplasm)
   Genes: YALI0E16753g

52. inosine monophosphate cyclohydrolase (reversible) (570_REV)
   H2O + IMP + 38.2987 prot_Q6C7Y2 => phosphoribosyl-formamido-carboxamide  (cytoplasm)
   Genes: YALI0D24409g

53. 5'-nucleotidase (IMP) (77)
   H2O + IMP + 51.923 prot_Q6C673 => inosine + phosphate  (cytoplasm)
   Genes: YALI0E11913g

54. purine-nucleoside phosphorylase (deoxyinosine) (reversible) (948_REV)
   2-deoxy-D-ribofuranose 1-phosphate + hypoxanthine + 0.0697572 prot_Q6BZX6 => phosphate + 2'-deoxyinosine  (cytoplasm)
   Genes: YALI0F30129g

55. purine-nucleoside phosphorylase (deoxyinosine) (948)
   phosphate + 2'-deoxyinosine + 0.0141295 prot_Q6BZX6 => 2-deoxy-D-ribofuranose 1-phosphate + hypoxanthine  (cytoplasm)
   Genes: YALI0F30129g

56. phosphoribosylpyrophosphate synthetase (916_EXP_1)
   ATP + ribose-5-phosphate + 0.931559 prot_Q6C3T1 + 1.07584 prot_Q6CG51 => H+_p+1 + PRPP + AMP  (cytoplasm)
   Genes: YALI0B00836g and YALI0E32351g

57. phosphoribosylpyrophosphate amidotransferase (915)
   L-glutamine + PRPP + H2O + 5.32964 prot_Q6CEI8 => diphosphate + L-glutamate + 5-phosphoribosylamine  (cytoplasm)
   Genes: YALI0B15304g

58. phosphoribosylglycinamidine synthetase (914)
   ATP + L-glycine + 5-phosphoribosylamine + 7.7238 prot_Q99148 => H+_p+1 + ADP + phosphate + 5-phospho-ribosyl-glycineamide  (cytoplasm)
   Genes: YALI0F21010g

59. glycinamide ribonucleotide transformylase (iNL010_xxx)
   ATP + formate + 5-phospho-ribosyl-glycineamide + 0.826397 prot_standard => ADP + 5'-phosphoribosyl-N-formylglycineamide + phosphate  (cytoplasm)

60. phosphoribosylpyrophosphate synthetase (916_EXP_2)
   ATP + ribose-5-phosphate + 0.870512 prot_Q6C0G0 + 0.97274 prot_Q6CG51 => H+_p+1 + PRPP + AMP  (cytoplasm)
   Genes: YALI0B00836g and YALI0F25047g

61. guanylate kinase (528)
   ATP + GMP + 0.0146602 prot_Q6CBQ9 => ADP + GDP  (cytoplasm)
   Genes: YALI0C16434g

62. guanylate kinase (GMP:dATP) (529)
   dATP + GMP + 0.0146602 prot_Q6CBQ9 => GDP + dADP  (cytoplasm)
   Genes: YALI0C16434g

63. deoxyadenylate kinase (reversible) (1729_REV)
   ADP + dADP + 2.86371 prot_Q6C2B0 => ATP + dAMP  (cytoplasm)
   Genes: YALI0F09339g

64. 5'-nucleotidase (dAMP) (1614_EXP_1)
   H2O + dAMP + 2.47339 prot_Q6CHJ3 => phosphate + 2'-deoxyadenosine  (cytoplasm)
   Genes: YALI0A08217g

65. 5'-nucleotidase (dAMP) (1614_EXP_2)
   H2O + dAMP + 0.92844 prot_Q6CBD2 => phosphate + 2'-deoxyadenosine  (cytoplasm)
   Genes: YALI0C19866g

66. deoxyadenylate kinase (1729)
   ATP + dAMP + 2.78774 prot_Q6C2B0 => ADP + dADP  (cytoplasm)
   Genes: YALI0F09339g

67. guanylate kinase (GMP:dATP) (reversible) (529_REV)
   GDP + dADP + 4.43804 prot_Q6CBQ9 => dATP + GMP  (cytoplasm)
   Genes: YALI0C16434g

68. nucleoside diphosphate kinase (reversible) (796_REV)
   ADP + dATP + 0.645571 prot_Q6C2B5 => ATP + dADP  (cytoplasm)
   Genes: YALI0F09229g

69. nucleoside diphosphate kinase (796)
   ATP + dADP + 0.00228644 prot_Q6C2B5 => ADP + dATP  (cytoplasm)
   Genes: YALI0F09229g

70. adenylosuccinate lyase (reversible) (152_REV)
   fumarate + AMP + 0.880385 prot_Q6CE97 => adenylo-succinate  (cytoplasm)
   Genes: YALI0B17402g

71. adenylosuccinate lyase (152)
   adenylo-succinate + 2.12957 prot_Q6CE97 => fumarate + AMP  (cytoplasm)
   Genes: YALI0B17402g

72. urate oxidase (yli0032)
   oxygen + urate + H2O + 4.58904 prot_Q6CHN2 => 5-hydroxyisourate + hydrogen peroxide  (cytoplasm)
   Genes: YALI0A06974g

73. hydroxyisourate hydrolase (yli0033)
   5-hydroxyisourate + H2O + 4.46377 prot_Q6C2B4 => OHCU  (cytoplasm)
   Genes: YALI0F09251g

74. OHCU decarboxylase (yli0034)
   OHCU + 0.0248902 prot_Q6C0Q5 => allantoin + CO2  (cytoplasm)
   Genes: YALI0F22605g

75. OHCU decarboxylase (reversible) (yli0034_REV)
   allantoin + CO2 + 0.0159825 prot_Q6C0Q5 => OHCU  (cytoplasm)
   Genes: YALI0F22605g

76. allantoate amidinohydrolase (189)
   allantoate + H2O + 0.00739267 prot_Q6C8N1 => urea + ureidoglycolic acid  (cytoplasm)
   Genes: YALI0D18337g

77. allantoate amidinohydrolase (reversible) (189_REV)
   urea + ureidoglycolic acid + 0.00181146 prot_Q6C8N1 => allantoate + H2O  (cytoplasm)
   Genes: YALI0D18337g

78. ureidoglycolate hydrolase (1076)
   ureidoglycolic acid + 0.166055 prot_Q6C2M0 => glyoxylate + urea  (cytoplasm)
   Genes: YALI0F06710g

79. 3',5'-cyclic-nucleotide phosphodiesterase (33_EXP_2)
   H2O + 3',5'-cyclic AMP + 1.61478 prot_Q6CHK1 => H+_p+1 + AMP  (cytoplasm)
   Genes: YALI0A08041g

80. adenylate kinase (148)
   ATP + AMP + 0.00872307 prot_Q6CG57 => 2 ADP  (cytoplasm)
   Genes: YALI0B00704g

81. adenylate kinase (reversible) (148_REV)
   2 ADP + 0.0195963 prot_Q6CG57 => ATP + AMP  (cytoplasm)
   Genes: YALI0B00704g

82. adenylate kinase (149)
   ATP [mitochondrion] + AMP [mitochondrion] + 0.227964 prot_Q6C0A1 [cytoplasm] => 2 ADP [mitochondrion]
   Genes: YALI0F26521g

83. adenylate kinase (reversible) (149_REV)
   2 ADP [mitochondrion] + 0.282895 prot_Q6C0A1 [cytoplasm] => ATP [mitochondrion] + AMP [mitochondrion]
   Genes: YALI0F26521g

84. adenylate kinase (GTP) (150)
   GTP [mitochondrion] + AMP [mitochondrion] + 0.227964 prot_Q6C0A1 [cytoplasm] => ADP [mitochondrion] + GDP [mitochondrion]
   Genes: YALI0F26521g

85. adenylate kinase (GTP) (reversible) (150_REV)
   ADP [mitochondrion] + GDP [mitochondrion] + 0.282895 prot_Q6C0A1 [cytoplasm] => GTP [mitochondrion] + AMP [mitochondrion]
   Genes: YALI0F26521g

86. 5'-nucleotidase (AMP) (1613_EXP_1)
   H2O + AMP + 1.47151 prot_Q6CHJ3 => adenosine + phosphate  (cytoplasm)
   Genes: YALI0A08217g

87. 5'-nucleotidase (AMP) (1613_EXP_2)
   H2O + AMP + 0.615965 prot_Q6CBD2 => adenosine + phosphate  (cytoplasm)
   Genes: YALI0C19866g

88. 3',5'-cyclic-nucleotide phosphodiesterase (34)
   H2O + 3',5'-cyclic dAMP + 2.08931 prot_Q6CHK1 => H+_p+1 + dAMP  (cytoplasm)
   Genes: YALI0A08041g

89. 3',5'-cyclic-nucleotide phosphodiesterase (35)
   H2O + 3',5'-cyclic IMP + 1.69704 prot_Q6CHK1 => H+_p+1 + IMP  (cytoplasm)
   Genes: YALI0A08041g

90. 3',5'-cyclic-nucleotide phosphodiesterase (37)
   H2O + 3',5'-cyclic CMP + 1.2317 prot_Q6CHK1 => H+_p+1 + CMP  (cytoplasm)
   Genes: YALI0A08041g

91. guanylate kinase (reversible) (528_REV)
   ADP + GDP + 5.89519 prot_Q6CBQ9 => ATP + GMP  (cytoplasm)
   Genes: YALI0C16434g

92. NAD nucleosidase nuclear (767_EXP_1)
   H2O [nucleus] + NAD [nucleus] + 1.27436 prot_Q6C8C7 [cytoplasm] => H+_p+1 [nucleus] + ADP-ribose [nucleus] + nicotinamide [nucleus]
   Genes: YALI0D20724g

93. NAD nucleosidase nuclear (767_EXP_2)
   H2O [nucleus] + NAD [nucleus] + 0.0795772 prot_Q6CAJ8 [cytoplasm] => H+_p+1 [nucleus] + ADP-ribose [nucleus] + nicotinamide [nucleus]
   Genes: YALI0D02145g

94. NAD nucleosidase nuclear (767_EXP_3)
   H2O [nucleus] + NAD [nucleus] + 1.74165 prot_Q6C219 [cytoplasm] => H+_p+1 [nucleus] + ADP-ribose [nucleus] + nicotinamide [nucleus]
   Genes: YALI0F11583g

95. nucleoside diphosphatase (788)
   ADP + H2O + 0.251804 prot_Q6CBD9 => H+_p+1 + phosphate + AMP  (cytoplasm)
   Genes: YALI0C19712g

96. nucleoside diphosphatase (789)
   GDP + H2O + 0.1877 prot_Q6CBD9 => H+_p+1 + phosphate + GMP  (cytoplasm)
   Genes: YALI0C19712g

97. nucleoside diphosphate kinase (800)
   ATP + GDP + 0.00228644 prot_Q6C2B5 => ADP + GTP  (cytoplasm)
   Genes: YALI0F09229g

98. nucleoside diphosphate kinase (reversible) (800_REV)
   ADP + GTP + 0.0965025 prot_Q6C2B5 => ATP + GDP  (cytoplasm)
   Genes: YALI0F09229g

99. nucleoside triphosphatase (804)
   GTP + H2O + 0.240599 prot_Q6CBD9 => H+_p+1 + GDP + phosphate  (cytoplasm)
   Genes: YALI0C19712g

100. ribonucleoside-triphosphate reductase (ATP) (970)
   ATP + TRX1 + 0.201852 prot_Q6C399 => H2O + dATP + TRX1-disulphide  (cytoplasm)
   Genes: YALI0F01496g

101. ribonucleoside-triphosphate reductase (GTP) (972)
   GTP + TRX1 + 0.415339 prot_Q6C399 => H2O + TRX1-disulphide + dGTP  (cytoplasm)
   Genes: YALI0F01496g

102. nucleoside diphosphate kinase (reversible) (798_REV)
   ADP + dGTP + 30.0961 prot_Q6C2B5 => ATP + dGDP  (cytoplasm)
   Genes: YALI0F09229g

103. deoxyguanylate kinase (dGMP:ATP) (reversible) (330_REV)
   ADP + dGDP + 6.45808 prot_Q6CBQ9 => ATP + dGMP  (cytoplasm)
   Genes: YALI0C16434g

104. 5'-nucleotidase (dGMP) (1616_EXP_1)
   H2O + dGMP + 2.76901 prot_Q6CHJ3 => phosphate + 2'-deoxyguanosine  (cytoplasm)
   Genes: YALI0A08217g

105. 5'-nucleotidase (dGMP) (1616_EXP_2)
   H2O + dGMP + 4.96251 prot_Q6CBD2 => phosphate + 2'-deoxyguanosine  (cytoplasm)
   Genes: YALI0C19866g

106. deoxyguanylate kinase (dGMP:ATP) (330)
   ATP + dGMP + 0.064179 prot_Q6CBQ9 => ADP + dGDP  (cytoplasm)
   Genes: YALI0C16434g

107. nucleoside diphosphate kinase (798)
   ATP + dGDP + 0.00228644 prot_Q6C2B5 => ADP + dGTP  (cytoplasm)
   Genes: YALI0F09229g

108. 2'-Deoxyguanosine 5'-triphosphate diphosphohydrolase (R01855)
   H2O + dGTP + 1.80798 prot_Q6CDL9 => H+_p+1 + diphosphate + dGMP  (cytoplasm)
   Genes: YALI0B22924g

109. ribonucleotide reductase (974_EXP_1)
   ADP + TRX1 + 0.508436 prot_Q6CAF2 => H2O + dADP + TRX1-disulphide  (cytoplasm)
   Genes: YALI0D03333g

110. ribonucleotide reductase (974_EXP_2)
   ADP + TRX1 + 0.260271 prot_Q6BZQ3 => H2O + dADP + TRX1-disulphide  (cytoplasm)
   Genes: YALI0F31735g

111. ribonucleotide reductase (974_EXP_3)
   ADP + TRX1 + 3.03266 prot_Q6CFU6 => H2O + dADP + TRX1-disulphide  (cytoplasm)
   Genes: YALI0B03630g

112. ribonucleotide reductase (978_EXP_1)
   GDP + TRX1 + 0.59126 prot_Q6CAF2 => H2O + dGDP + TRX1-disulphide  (cytoplasm)
   Genes: YALI0D03333g

113. ribonucleotide reductase (978_EXP_2)
   GDP + TRX1 + 0.383501 prot_Q6BZQ3 => H2O + dGDP + TRX1-disulphide  (cytoplasm)
   Genes: YALI0F31735g

114. ribonucleotide reductase (978_EXP_3)
   GDP + TRX1 + 25.922 prot_Q6CFU6 => H2O + dGDP + TRX1-disulphide  (cytoplasm)
   Genes: YALI0B03630g

115. GTP diphosphohydrolase (diphosphate-forming); (R00426)
   GTP + H2O + 6.01137 prot_Q6C098 => H+_p+1 + diphosphate + GMP  (cytoplasm)
   Genes: YALI0F26587g

116. GTP diphosphate-lyase (cyclizing; 3',5'-cyclic-GMP-forming) (R00434)
   GTP + H2O + 0.0847643 prot_Q6CDL9 => H+_p+1 + diphosphate + 3',5'-cyclic GMP  (cytoplasm)
   Genes: YALI0B22924g

117. 3',5'-cyclic-nucleotide phosphodiesterase (36)
   H2O + 3',5'-cyclic GMP + 1.73731 prot_Q6CHK1 => H+_p+1 + GMP  (cytoplasm)
   Genes: YALI0A08041g

118. ADP-ribose ribophosphohydrolase (iYL0540)
   ADP-ribose + H2O + 0.0152675 prot_Q6C2H6 => 2 H+_p+1 + AMP + ribose-5-phosphate  (cytoplasm)
   Genes: YALI0F07821g

119. adenosylmethionine-8-amino-7-oxononanoate transaminase (146_EXP_1)
   8-amino-7-oxononanoate + S-adenosyl-L-methionine + 2.31179 prot_Q6CHH7 => 7,8-diaminononanoate + S-adenosyl-4-methylthio-2-oxobutanoate  (cytoplasm)
   Genes: YALI0A08734g

120. adenosylmethionine-8-amino-7-oxononanoate transaminase (reversible) (146_REV_EXP_1)
   7,8-diaminononanoate + S-adenosyl-4-methylthio-2-oxobutanoate + 2.40788 prot_Q6CHH7 => 8-amino-7-oxononanoate + S-adenosyl-L-methionine  (cytoplasm)
   Genes: YALI0A08734g

121. adenosylmethionine-8-amino-7-oxononanoate transaminase (146_EXP_2)
   8-amino-7-oxononanoate + S-adenosyl-L-methionine + 1.29943 prot_Q6CCX7 => 7,8-diaminononanoate + S-adenosyl-4-methylthio-2-oxobutanoate  (cytoplasm)
   Genes: YALI0C05709g

122. adenosylmethionine-8-amino-7-oxononanoate transaminase (reversible) (146_REV_EXP_2)
   7,8-diaminononanoate + S-adenosyl-4-methylthio-2-oxobutanoate + 1.0274 prot_Q6CCX7 => 8-amino-7-oxononanoate + S-adenosyl-L-methionine  (cytoplasm)
   Genes: YALI0C05709g

123. nucleoside diphosphatase (793)
   H2O + IDP + 0.24361 prot_Q6CBD9 => H+_p+1 + phosphate + IMP  (cytoplasm)
   Genes: YALI0C19712g

124. nucleoside diphosphate kinase (801)
   ATP + IDP + 0.00228644 prot_Q6C2B5 => ADP + ITP  (cytoplasm)
   Genes: YALI0F09229g

125. nucleoside diphosphate kinase (reversible) (801_REV)
   ADP + ITP + 0.197729 prot_Q6C2B5 => ATP + IDP  (cytoplasm)
   Genes: YALI0F09229g

126. nucleoside triphosphatase (807)
   H2O + ITP + 0.184848 prot_Q6CBD9 => H+_p+1 + phosphate + IDP  (cytoplasm)
   Genes: YALI0C19712g

127. Inosine 5'-triphosphate pyrophosphohydrolase (R00720)
   H2O + ITP + 0.0797721 prot_Q6CDL9 => H+_p+1 + diphosphate + IMP  (cytoplasm)
   Genes: YALI0B22924g

128. nucleoside diphosphate kinase (802)
   ATP + dIDP + 0.00228644 prot_Q6C2B5 => ADP + dITP  (cytoplasm)
   Genes: YALI0F09229g

129. nucleoside diphosphate kinase (reversible) (802_REV)
   ADP + dITP + 6.97881 prot_Q6C2B5 => ATP + dIDP  (cytoplasm)
   Genes: YALI0F09229g

130. 2'-Deoxyinosine-5'-triphosphate pyrophosphohydrolase (R03531)
   H2O + dITP + 153.434 prot_Q6CC38 => H+_p+1 + 2'-deoxyinosine-5-phosphate + diphosphate  (cytoplasm)
   Genes: YALI0C12771g

131. purine-nucleoside phosphorylase (adenosine) (945)
   phosphate [mitochondrion] + adenosine [mitochondrion] + 0.00256787 prot_Q6BZX6 [cytoplasm] => adenine [mitochondrion] + alpha-D-ribose 1-phosphate [mitochondrion]
   Genes: YALI0F30129g

132. purine-nucleoside phosphorylase (adenosine) (reversible) (945_REV)
   adenine [mitochondrion] + alpha-D-ribose 1-phosphate [mitochondrion] + 0.0738264 prot_Q6BZX6 [cytoplasm] => phosphate [mitochondrion] + adenosine [mitochondrion]
   Genes: YALI0F30129g

133. guanosine phosphorylase (reversible) (950_REV)
   alpha-D-ribose 1-phosphate [mitochondrion] + guanine [mitochondrion] + 0.0560707 prot_Q6BZX6 [cytoplasm] => phosphate [mitochondrion] + guanosine [mitochondrion]
   Genes: YALI0F30129g

134. guanosine phosphorylase (950)
   phosphate [mitochondrion] + guanosine [mitochondrion] + 0.0101132 prot_Q6BZX6 [cytoplasm] => alpha-D-ribose 1-phosphate [mitochondrion] + guanine [mitochondrion]
   Genes: YALI0F30129g